One subsystem of P2_G7 (Mvgnu/glyclact), a genome-scale metabolic model of an organism or community that the file does not name: 8 reactions and 2 genes.
The model file names no subsystems; reactions are grouped by the subsystem or pathway that their identifiers have in BiGG, VMH, KEGG or MetaCyc, so a group may be only a fragment of its pathway.

1. NADH hydratase
   H2O + NADH -> (R)-NADHX  (cytosol)
   Genes: DPBBEEMP_02403 (can also be spontaneous)

2. NADHX epimerase
   Adenosine 5'-(3-{5-[(2S)-5-carbamoyl-2-hydroxy-3,4-dihydropyridin-1-yl]-5-deoxy-?-D-ribofuranosyl} dihydrogen diphosphate) <-> (R)-NADHX  (cytosol)
   Genes: DPBBEEMP_01513

3. NADH hydratase
   H2O + NADH -> Adenosine 5'-(3-{5-[(2S)-5-carbamoyl-2-hydroxy-3,4-dihydropyridin-1-yl]-5-deoxy-?-D-ribofuranosyl} dihydrogen diphosphate)  (cytosol)
   Genes: DPBBEEMP_02403 (can also be spontaneous)

4. NADHX dehydratase
   ADP + Adenosine 5'-(3-{5-[(2S)-5-carbamoyl-2-hydroxy-3,4-dihydropyridin-1-yl]-5-deoxy-?-D-ribofuranosyl} dihydrogen diphosphate) -> AMP + H+ + NADH + Phosphate  (cytosol)
   Genes: DPBBEEMP_01513

5. NADPH hydratase
   H2O + NADPH -> (R)-NADPHX  (cytosol)
   Genes: DPBBEEMP_02403 (can also be spontaneous)

6. NADPHX epimerase
   (R)-NADPHX <-> (S)-NADPHX  (cytosol)
   Genes: DPBBEEMP_01513

7. NADPHX dehydratase
   ADP + (S)-NADPHX -> AMP + H+ + NADPH + Phosphate  (cytosol)
   Genes: DPBBEEMP_01513

8. NADPH hydratase
   H2O + NADPH -> (S)-NADPHX  (cytosol)
   Genes: DPBBEEMP_02403 (can also be spontaneous)

Subsystem: Metabolite Repair